A KEGG organism pathway
Organism: Bacillus licheniformis DSM 13 = ATCC 14580 (Prokaryotes > Bacteria > Bacilli > Bacillus)
The steps and any description are KEGG's general ones. This genome's genes are matched to them by orthology.

## Reaction sequence 1
1. UMP <=> UDP. ATP + UMP <=> ADP + UDP (R00158, EC 2.7.4.22). Catalysed by uridylate kinase: pyrH (BLi01872).
2. UDP <=> UTP. ATP + UDP <=> ADP + UTP (R00156, EC 2.7.4.6). Catalysed by nucleoside-diphosphate kinase: ndk (BLi02408).
3. UTP => CTP. ATP + UTP + Ammonia <=> ADP + Orthophosphate + CTP (R00571, EC 6.3.4.2). Catalysed by CTP synthase: pyrG (BLi03963). Alternatively: ATP + UTP + L-Glutamine + H2O <=> ADP + Orthophosphate + CTP + L-Glutamate (R00573, EC 6.3.4.2). Catalysed by CTP synthase: pyrG.
4. CTP <=> CDP. ATP + CDP <=> ADP + CTP (R00570, EC 2.7.4.6). Catalysed by nucleoside-diphosphate kinase: ndk.

## Reaction sequence 2
1. ADP => dADP. dADP + Thioredoxin disulfide + H2O <=> Thioredoxin + ADP (R02017, EC 1.17.4.1). Catalysed by ribonucleoside-diphosphate reductase alpha chain: nrdE (BLi01966); ribonucleoside-diphosphate reductase beta chain: nrdF (BLi01967).
2. dADP => dATP. ATP + dADP <=> ADP + dATP (R01137, EC 2.7.4.6). Catalysed by nucleoside-diphosphate kinase: ndk.
3. New starting compound: GDP => dGDP. dGDP + Thioredoxin disulfide + H2O <=> GDP + Thioredoxin (R02019, EC 1.17.4.1). Catalysed by ribonucleoside-diphosphate reductase alpha chain: nrdE; ribonucleoside-diphosphate reductase beta chain: nrdF.
4. dGDP => dGTP. ATP + dGDP <=> ADP + dGTP (R01857, EC 2.7.4.6). Catalysed by nucleoside-diphosphate kinase: ndk.
5. New starting compound: CDP => dCDP. dCDP + Thioredoxin disulfide + H2O <=> Thioredoxin + CDP (R02024, EC 1.17.4.1). Catalysed by ribonucleoside-diphosphate reductase alpha chain: nrdE; ribonucleoside-diphosphate reductase beta chain: nrdF.
6. dCDP <=> dCTP. ATP + dCDP <=> ADP + dCTP (R02326, EC 2.7.4.6). Catalysed by nucleoside-diphosphate kinase: ndk.
7. New starting compound: UDP => dUDP. dUDP + Thioredoxin disulfide + H2O <=> Thioredoxin + UDP (R02018, EC 1.17.4.1). Catalysed by ribonucleoside-diphosphate reductase alpha chain: nrdE; ribonucleoside-diphosphate reductase beta chain: nrdF.
8. dUDP <=> dUTP. ATP + dUDP <=> ADP + dUTP (R02331, EC 2.7.4.6). Catalysed by nucleoside-diphosphate kinase: ndk.

## Reaction sequence 3
1. L-Glutamine => Carbamoyl phosphate. 2 ATP + L-Glutamine + HCO3- + H2O <=> 2 ADP + Orthophosphate + L-Glutamate + Carbamoyl phosphate (R00575, EC 6.3.5.5). Catalysed by carbamoyl-phosphate synthase large subunit: carB (BLi01211), pyrAB (BLi01772); carbamoyl-phosphate synthase small subunit: carA (BLi01210), pyrAA (BLi01771).
2. Carbamoyl phosphate => N-Carbamoyl-L-aspartate. Carbamoyl phosphate + L-Aspartate <=> Orthophosphate + N-Carbamoyl-L-aspartate (R01397, EC 2.1.3.2). Catalysed by aspartate carbamoyltransferase catalytic subunit: pyrB (BLi01769).
3. N-Carbamoyl-L-aspartate <=> (S)-Dihydroorotate. (S)-Dihydroorotate + H2O <=> N-Carbamoyl-L-aspartate (R01993, EC 3.5.2.3). Catalysed by dihydroorotase: pyrC (BLi01770).
4. (S)-Dihydroorotate <=> Orotate. (S)-Dihydroorotate + NAD+ <=> Orotate + H+ + NADH (R01869, EC 1.3.1.14). Catalysed by dihydroorotate dehydrogenase electron transfer subunit: pyrK (BLi01773); dihydroorotate dehydrogenase (NAD+) catalytic subunit: pyrD (BLi01774).
5. Orotate + 5-Phospho-alpha-D-ribose 1-diphosphate <=> Orotidine 5'-phosphate. Orotidine 5'-phosphate + Diphosphate <=> Orotate + 5-Phospho-alpha-D-ribose 1-diphosphate (R01870, EC 2.4.2.10). Catalysed by orotate phosphoribosyltransferase: pyrE (BLi01776).
6. Orotidine 5'-phosphate => UMP. Orotidine 5'-phosphate <=> UMP + CO2 (R00965, EC 4.1.1.23). Catalysed by orotidine-5'-phosphate decarboxylase: pyrF (BLi01775).

## Reaction sequence 4 (genes listed for only part of it)
1. UDP => dUDP. Reaction R02018 (nrdE, nrdF), as in step 7 of reaction sequence 2.
2. dUDP <=> dUTP. Reaction R02331 (ndk), as in step 8 of reaction sequence 2.
3. dUTP => dUMP. Reaction R02100. No gene is listed for this step.
4. dUMP => dTMP. dUMP + 5,10-Methylenetetrahydrofolate <=> Dihydrofolate + dTMP (R02101, EC 2.1.1.45). Catalysed by thymidylate synthase: thyA (BLi02029).
5. dTMP => dTDP. ATP + dTMP <=> ADP + dTDP (R02094, EC 2.7.4.9). Catalysed by dTMP kinase: tmk (BLi00041).
6. dTDP <=> dTTP. ATP + dTDP <=> ADP + dTTP (R02093, EC 2.7.4.6). Catalysed by nucleoside-diphosphate kinase: ndk.

## Further reactions
Uracil => UMP. UMP + Diphosphate <=> Uracil + 5-Phospho-alpha-D-ribose 1-diphosphate (R00966, EC 2.4.2.9). Catalysed by uracil phosphoribosyltransferase: upp (BLi03934); pyrimidine operon attenuation protein / uracil phosphoribosyltransferase: pyrR (BLi01767).
UMP => Uridine. UMP + H2O <=> Uridine + Orthophosphate (R00963, EC 3.1.3.5). Catalysed by 2',3'-cyclic-nucleotide 2'-phosphodiesterase / 3'-nucleotidase / 5'-nucleotidase: yfkN (BLi00814).
Uridine => UMP. ATP + Uridine <=> ADP + UMP (R00964, EC 2.7.1.48). Catalysed by uridine kinase: udk (BLi02861).
Uridine => UMP. UTP + Uridine <=> UDP + UMP (R00967). Catalysed by uridine kinase: udk.
Uridine => UMP. GTP + Uridine <=> GDP + UMP (R00968, EC 2.7.1.48). Catalysed by uridine kinase: udk.
Uridine => UMP. ITP + Uridine <=> IDP + UMP (R00970). Catalysed by uridine kinase: udk.
Uridine <=> Uracil. Uridine + Orthophosphate <=> Uracil + alpha-D-Ribose 1-phosphate (R01876, EC 2.4.2.2). Catalysed by pyrimidine-nucleoside phosphorylase: pdp (BLi04227).
Uridine => UMP. dGTP + Uridine <=> dGDP + UMP (R01880). Catalysed by uridine kinase: udk.
Uridine => UMP. dTTP + Uridine <=> dTDP + UMP (R02097). Catalysed by uridine kinase: udk.
Uridine => UMP. dCTP + Uridine <=> dCDP + UMP (R02327). Catalysed by uridine kinase: udk.
Uridine => UMP. dUTP + Uridine <=> dUDP + UMP (R02332). Catalysed by uridine kinase: udk.
dUMP => dUDP. ATP + dUMP <=> ADP + dUDP (R02098, EC 2.7.4.9). Catalysed by dTMP kinase: tmk.
dUMP => Deoxyuridine. dUMP + H2O <=> Deoxyuridine + Orthophosphate (R02102, EC 3.1.3.5). Catalysed by 2',3'-cyclic-nucleotide 2'-phosphodiesterase / 3'-nucleotidase / 5'-nucleotidase: yfkN.
Deoxyuridine => dUMP. ATP + Deoxyuridine <=> ADP + dUMP (R02099, EC 2.7.1.21). Catalysed by thymidine kinase: tdk (BLi03954).
Deoxyuridine <=> Uracil. Deoxyuridine + Orthophosphate <=> Uracil + 2-Deoxy-D-ribose 1-phosphate (R02484, EC 2.4.2.2). Catalysed by pyrimidine-nucleoside phosphorylase: pdp.
dTMP => Thymidine. dTMP + H2O <=> Thymidine + Orthophosphate (R01569, EC 3.1.3.5). Catalysed by 2',3'-cyclic-nucleotide 2'-phosphodiesterase / 3'-nucleotidase / 5'-nucleotidase: yfkN.
Thymidine => dTMP. ATP + Thymidine <=> ADP + dTMP (R01567, EC 2.7.1.21). Catalysed by thymidine kinase: tdk.
Thymidine <=> Thymine + 2-Deoxy-D-ribose 1-phosphate. Thymidine + Orthophosphate <=> Thymine + 2-Deoxy-D-ribose 1-phosphate (R01570, EC 2.4.2.2). Catalysed by pyrimidine-nucleoside phosphorylase: pdp.
dTTP => dTMP. dTTP + H2O <=> dTMP + Diphosphate (R11323, EC 3.6.1.-). Catalysed by nucleoside triphosphate pyrophosphatase: maf (BLi02934).
UTP => UMP. UTP + H2O <=> UMP + Diphosphate (R00662, EC 3.6.1.-). Catalysed by nucleoside triphosphate pyrophosphatase: maf.
UTP => dUTP. UTP + Formate <=> dUTP + CO2 + H2O (R11635, EC 1.1.98.6). Catalysed by ribonucleoside-triphosphate reductase (formate): nrdD (BLi03824).
CTP => CMP. CTP + H2O <=> CMP + Diphosphate (R00515, EC 3.6.1.-). Catalysed by nucleoside triphosphate pyrophosphatase: maf.
Cytosine <=> Cytidine. Cytidine + Orthophosphate <=> Cytosine + alpha-D-Ribose 1-phosphate (R02296, EC 2.4.2.2). Catalysed by pyrimidine-nucleoside phosphorylase: pdp.
Cytidine => CMP. ATP + Cytidine <=> ADP + CMP (R00513, EC 2.7.1.48). Catalysed by uridine kinase: udk.
CMP => Cytidine. CMP + H2O <=> Cytidine + Orthophosphate (R00511, EC 3.1.3.5). Catalysed by 2',3'-cyclic-nucleotide 2'-phosphodiesterase / 3'-nucleotidase / 5'-nucleotidase: yfkN.
Cytidine => CMP. UTP + Cytidine <=> UDP + CMP (R00516). Catalysed by uridine kinase: udk.
CMP <=> CDP. ATP + CMP <=> ADP + CDP (R00512, EC 2.7.4.25). Catalysed by CMP/dCMP kinase: cmk (BLi02428).
dCMP => dUMP. dCMP + H2O <=> dUMP + Ammonia (R01663, EC 3.5.4.12). Catalysed by dCMP deaminase: comEB (BLi02751).
dCMP => Deoxycytidine. dCMP + H2O <=> Deoxycytidine + Orthophosphate (R01664, EC 3.1.3.5). Catalysed by 2',3'-cyclic-nucleotide 2'-phosphodiesterase / 3'-nucleotidase / 5'-nucleotidase: yfkN.
Deoxycytidine => dCMP. ATP + Deoxycytidine <=> ADP + dCMP (R01666, EC 2.7.1.74). Catalysed by deoxyadenosine/deoxycytidine kinase: dck (BLi00023).
dCMP <=> dCDP. ATP + dCMP <=> ADP + dCDP (R01665, EC 2.7.4.25). Catalysed by CMP/dCMP kinase: cmk.
2'-Deoxy-5-hydroxymethylcytidine-5'-diphosphate => 2'-Deoxy-5-hydroxymethylcytidine-5'-triphosphate. 2'-Deoxy-5-hydroxymethylcytidine-5'-diphosphate + ATP <=> 2'-Deoxy-5-hydroxymethylcytidine-5'-triphosphate + ADP (R00139, EC 2.7.4.6). Catalysed by nucleoside-diphosphate kinase: ndk.
Deoxycytidine => Deoxyuridine. Deoxycytidine + H2O <=> Deoxyuridine + Ammonia (R02485, EC 3.5.4.5). Catalysed by cytidine deaminase: BLi02252, cdd (BLi02721).
Cytidine => CMP. GTP + Cytidine <=> GDP + CMP (R00517, EC 2.7.1.48). Catalysed by uridine kinase: udk.
Cytidine => CMP. dATP + Cytidine <=> dADP + CMP (R01548). Catalysed by uridine kinase: udk.
Cytidine => Uridine. Cytidine + H2O <=> Uridine + Ammonia (R01878, EC 3.5.4.5). Catalysed by cytidine deaminase: BLi02252, cdd.
Cytidine => CMP. dGTP + Cytidine <=> dGDP + CMP (R02091). Catalysed by uridine kinase: udk.
Cytidine => CMP. dCTP + Cytidine <=> dCDP + CMP (R02371). Catalysed by uridine kinase: udk.
Cytidine => CMP. dUTP + Cytidine <=> dUDP + CMP (R02372). Catalysed by uridine kinase: udk.
CTP => dCTP. CTP + Formate <=> dCTP + CO2 + H2O (R11636, EC 1.1.98.6). Catalysed by ribonucleoside-triphosphate reductase (formate): nrdD.
2',3'-Cyclic UMP => 3'-UMP. 2',3'-Cyclic UMP + H2O <=> 3'-UMP (R03538, EC 3.1.4.16). Catalysed by 2',3'-cyclic-nucleotide 2'-phosphodiesterase / 3'-nucleotidase / 5'-nucleotidase: yfkN; 2',3'-cyclic-nucleotide 2'-phosphodiesterase: ymdB (BLi01920).
3'-UMP => Uridine. 3'-UMP + H2O <=> Uridine + Orthophosphate (R01877, EC 3.1.3.6). Catalysed by 2',3'-cyclic-nucleotide 2'-phosphodiesterase / 3'-nucleotidase / 5'-nucleotidase: yfkN.
2',3'-Cyclic CMP => 3'-CMP. 2',3'-Cyclic CMP + H2O <=> 3'-CMP (R03929, EC 3.1.4.16). Catalysed by 2',3'-cyclic-nucleotide 2'-phosphodiesterase / 3'-nucleotidase / 5'-nucleotidase: yfkN; 2',3'-cyclic-nucleotide 2'-phosphodiesterase: ymdB.
3'-CMP => Cytidine. 3'-CMP + H2O <=> Cytidine + Orthophosphate (R02370, EC 3.1.3.6). Catalysed by 2',3'-cyclic-nucleotide 2'-phosphodiesterase / 3'-nucleotidase / 5'-nucleotidase: yfkN.

## Other genes on the map
yunD (BLi03428): putative phosphoesterase YunD

Name of this pathway: Pyrimidine metabolism - Bacillus licheniformis DSM 13 = ATCC 14580
KEGG pathway bld00240
Class: Metabolism > Nucleotide metabolism

## Modules complete in this genome
Pyrimidine ribonucleotide biosynthesis, UMP => UDP/UTP,CDP/CTP (M00052)
Deoxyribonucleotide biosynthesis, ADP/GDP/CDP/UDP => dATP/dGTP/dCTP/dUTP (M00053)
